Path2Models BMID000000141440: Tropane, piperidine and pyridine alkaloid biosynthesis
Organism: Archaeoglobus profundus (strain DSM 5631 / JCM 9629 / NBRC 100127 / Av18)
2 reactions and 3 genes.
The model assigns no subsystems; reactions are grouped by the KEGG pathway of their KEGG reaction, so a group may be only a fragment of its pathway. Arrows are two-way because the pipeline did not curate directions.

1. L-Phenylalanine:2-oxoglutarate aminotransferase, EC 2.6.1.1, 2.6.1.24, 2.6.1.42, 2.6.1.5, 2.6.1.57, 2.6.1.58, 2.6.1.60, 2.6.1.7, 2.6.1.9
   2-oxoglutarate + L-phenylalanine ⇌ keto-phenylpyruvate + L-glutamate  (intracellular)
   Genes: hisC [Arcpr_0651] or hisC [Arcpr_1244] or ARCPR_RS02650 [Arcpr_0528] or ARCPR_RS07190 [Arcpr_1434]

2. L-phenylalanine:pyruvate aminotransferase, EC 2.6.1.58
   pyruvate + L-phenylalanine ⇌ keto-phenylpyruvate + L-alanine zwitterion  (intracellular)
   Genes: ARCPR_RS02650 [Arcpr_0528] or hisC [Arcpr_0651] or hisC [Arcpr_1244] or ARCPR_RS07190 [Arcpr_1434]

Genes: hisC, ARCPR_RS02650, ARCPR_RS07190